KBase model GCF_000146185.1: Exchange and demand reactions
Organism: Lachnospira eligens ATCC 27750
84 reactions.

Boundary reactions, extracellular space, leaves the system: CO2; Gly-Gln; Succinate; Vitamin B12r; Fumarate; L-Arginine; Gly-Tyr; Gly-Phe; Riboflavin; ARSENOBETAINE; Ornithine; Amylotriose; ala-L-asp-L; BET; Gly-Leu; Melibiose; Gly-Cys; ala-L-glu-L; Nitrate; Salicin; Sorbitol; Dulcose; D-Mannose; Hg2+; gly-glu-L; D-Mannitol; Sucrose; met-L-ala-L; Maltose; gly-asn-L; HYXN; Ala-His; Uracil; Ursin; Xylose; Gly-Met; Taurine; Cys-Gly; Spermidine; Formate; ala-L-Thr-L; H2S2O3; Maltohexaose; 4-Hydroxy-benzylalcohol; BIOT; L-Glutamine; Ala-Gln; Cd2+; Cbl; L-alanylglycine; Ala-Leu; chromate; gly-pro-L; L-Glutamate; GLUM; gly-asp-L; Putrescine; Pb; N-Acetyl-D-glucosamine; L-Arabinose; L-Proline; TRHL; Vitamin B12; D-Fructose.
Boundary reactions, extracellular space, both ways: Fe2+; Co2+; Mg; Zn2+; Mn2+; Cl-; fe3; D-Glucose; NH3; Na+; Phosphate; Ca2+; K+; O2; H+; H2O; Cu2+; Sulfate.
Boundary reactions, cytosol, leaves the system: glycogen(n-1); Biomass.